# Biosynthesis of cofactors - Rhizobium croatiense
KEGG pathway rct01240
Organism: Rhizobium croatiense (Prokaryotes > Bacteria > Alphaproteobacteria > Rhizobium)
The steps and any description are KEGG's general ones. This genome's genes are matched to them by orthology.
Class: Pathway map

Tetrahydrofolate biosynthesis, GTP => THF (module M00126, complete in this genome):
Step 1: GTP => Formamidopyrimidine nucleoside triphosphate. GTP + H2O <=> Formamidopyrimidine nucleoside triphosphate (R00428, EC 3.5.4.16). Catalysed by GTP cyclohydrolase IA: folE (PYR68_09395).
Step 2: Formamidopyrimidine nucleoside triphosphate => 2,5-Diaminopyrimidine nucleoside triphosphate. Formamidopyrimidine nucleoside triphosphate + H2O <=> 2,5-Diaminopyrimidine nucleoside triphosphate + Formate (R05046, EC 3.5.4.16). Catalysed by GTP cyclohydrolase IA: folE.
Step 3: 2,5-Diaminopyrimidine nucleoside triphosphate <=> 2,5-Diamino-6-(5'-triphosphoryl-3',4'-trihydroxy-2'-oxopentyl)-amino-4-oxopyrimidine (R05048, EC 3.5.4.16). Catalysed by GTP cyclohydrolase IA: folE.
Step 4: 2,5-Diamino-6-(5'-triphosphoryl-3',4'-trihydroxy-2'-oxopentyl)-amino-4-oxopyrimidine => 7,8-Dihydroneopterin 3'-triphosphate. 7,8-Dihydroneopterin 3'-triphosphate + H2O <=> 2,5-Diamino-6-(5'-triphosphoryl-3',4'-trihydroxy-2'-oxopentyl)-amino-4-oxopyrimidine (R04639, EC 3.5.4.16). Catalysed by GTP cyclohydrolase IA: folE.
Step 5: 7,8-Dihydroneopterin 3'-triphosphate => Dihydroneopterin phosphate. Reaction R04638. No gene is listed for this step.
Step 6: Dihydroneopterin phosphate => 7,8-Dihydroneopterin. Reaction R04621. No gene is listed for this step.
Alternative to steps 5-6: 7,8-Dihydroneopterin 3'-triphosphate => 7,8-Dihydroneopterin. 7,8-Dihydroneopterin 3'-triphosphate + 3 H2O <=> 7,8-Dihydroneopterin + 3 Orthophosphate (R04620, EC 3.1.3.1). Catalysed by alkaline phosphatase: PYR68_19525; alkaline phosphatase D: PYR68_09060.
Step 7: 7,8-Dihydroneopterin => 6-(Hydroxymethyl)-7,8-dihydropterin. 7,8-Dihydroneopterin <=> Glycolaldehyde + 6-(Hydroxymethyl)-7,8-dihydropterin (R03504, EC 4.1.2.25). Catalysed by 7,8-dihydroneopterin aldolase/epimerase/oxygenase: folB (PYR68_10005).
Step 8: 6-(Hydroxymethyl)-7,8-dihydropterin => 6-Hydroxymethyl-7,8-dihydropterin diphosphate. ATP + 6-(Hydroxymethyl)-7,8-dihydropterin <=> AMP + 6-Hydroxymethyl-7,8-dihydropterin diphosphate (R03503, EC 2.7.6.3). Catalysed by 2-amino-4-hydroxy-6-hydroxymethyldihydropteridine diphosphokinase: folK (PYR68_10000).
Step 9: From the product of step 7: 6-(Hydroxymethyl)-7,8-dihydropterin => Dihydropteroate. 6-(Hydroxymethyl)-7,8-dihydropterin + 4-Aminobenzoate <=> Dihydropteroate + H2O (R03066, EC 2.5.1.15). Catalysed by dihydropteroate synthase: folP (PYR68_10010).
Step 10: From the product of step 8: 6-Hydroxymethyl-7,8-dihydropterin diphosphate => Dihydropteroate. 6-Hydroxymethyl-7,8-dihydropterin diphosphate + 4-Aminobenzoate <=> Diphosphate + Dihydropteroate (R03067, EC 2.5.1.15). Catalysed by dihydropteroate synthase: folP.
Step 11: Dihydropteroate => Dihydrofolate. ATP + Dihydropteroate + L-Glutamate <=> ADP + Orthophosphate + Dihydrofolate (R02237, EC 6.3.2.12, 6.3.2.17). Catalysed by dihydrofolate synthase / folylpolyglutamate synthase: PYR68_19795.
Step 12: Dihydrofolate <=> Tetrahydrofolate. Tetrahydrofolate + NAD+ <=> Dihydrofolate + NADH + H+ (R00936, EC 1.5.1.3). Catalysed by dihydrofolate reductase: PYR68_12420. Alternatively: Tetrahydrofolate + NADP+ <=> Dihydrofolate + NADPH + H+ (R00939, EC 1.5.1.3). Catalysed by dihydrofolate reductase: PYR68_12420.

Pyrimidine ribonucleotide biosynthesis, UMP => UDP/UTP,CDP/CTP (module M00052, complete in this genome):
Step 1: UMP <=> UDP. ATP + UMP <=> ADP + UDP (R00158, EC 2.7.4.22). Catalysed by uridylate kinase: pyrH (PYR68_08190).
Step 2: UDP <=> UTP. ATP + UDP <=> ADP + UTP (R00156, EC 2.7.4.6). Catalysed by nucleoside-diphosphate kinase: ndk (PYR68_05655).
Step 3: UTP => CTP. ATP + UTP + Ammonia <=> ADP + Orthophosphate + CTP (R00571, EC 6.3.4.2). Catalysed by CTP synthase: PYR68_09305. Alternatively: ATP + UTP + L-Glutamine + H2O <=> ADP + Orthophosphate + CTP + L-Glutamate (R00573, EC 6.3.4.2). Catalysed by CTP synthase: PYR68_09305.
Step 4: CTP <=> CDP. ATP + CDP <=> ADP + CTP (R00570, EC 2.7.4.6). Catalysed by nucleoside-diphosphate kinase: ndk.

Coenzyme A biosynthesis, pantothenate => CoA (module M00120, complete in this genome):
Step 1: Pantothenate => D-4'-Phosphopantothenate. ATP + Pantothenate <=> ADP + D-4'-Phosphopantothenate (R03018, EC 2.7.1.33). Catalysed by type I pantothenate kinase: coaA (PYR68_19875).
Step 2: D-4'-Phosphopantothenate => (R)-4'-Phosphopantothenoyl-L-cysteine. CTP + D-4'-Phosphopantothenate + L-Cysteine <=> CMP + Diphosphate + (R)-4'-Phosphopantothenoyl-L-cysteine (R04231, EC 6.3.2.5). Catalysed by phosphopantothenoylcysteine decarboxylase / phosphopantothenate---cysteine ligase: coaBC (PYR68_21445).
Step 3: (R)-4'-Phosphopantothenoyl-L-cysteine => Pantetheine 4'-phosphate. (R)-4'-Phosphopantothenoyl-L-cysteine <=> Pantetheine 4'-phosphate + CO2 (R03269, EC 4.1.1.36). Catalysed by phosphopantothenoylcysteine decarboxylase / phosphopantothenate---cysteine ligase: coaBC.
Step 4: Pantetheine 4'-phosphate => Dephospho-CoA. ATP + Pantetheine 4'-phosphate <=> Diphosphate + Dephospho-CoA (R03035, EC 2.7.7.3). Catalysed by pantetheine-phosphate adenylyltransferase: coaD (PYR68_09005).
Step 5: Dephospho-CoA => CoA. ATP + Dephospho-CoA <=> ADP + CoA (R00130, EC 2.7.1.24). Catalysed by dephospho-CoA kinase: coaE (PYR68_19695).

Molybdenum cofactor biosynthesis, GTP => molybdenum cofactor (module M00880, complete in this genome):
Step 1: GTP => (8S)-3',8-Cyclo-7,8-dihydroguanosine 5'-triphosphate. GTP + S-Adenosyl-L-methionine + Reduced acceptor <=> (8S)-3',8-Cyclo-7,8-dihydroguanosine 5'-triphosphate + 5'-Deoxyadenosine + L-Methionine + Acceptor (R09394, EC 4.1.99.22). Catalysed by GTP 3',8-cyclase: moaA (PYR68_10280).
Step 2: (8S)-3',8-Cyclo-7,8-dihydroguanosine 5'-triphosphate => Precursor Z. (8S)-3',8-Cyclo-7,8-dihydroguanosine 5'-triphosphate + H2O <=> Precursor Z + Diphosphate (R11372, EC 4.6.1.17). Catalysed by cyclic pyranopterin monophosphate synthase: moaC (PYR68_09260).
Step 3: Precursor Z => Molybdopterin. Precursor Z + 2 Thiocarboxy-[sulfur-carrier protein] <=> Molybdopterin + 2 Sulfur-carrier protein (R09395, EC 2.8.1.12). Catalysed by molybdopterin synthase catalytic subunit: PYR68_05675.
Step 4: Molybdopterin => Adenylated molybdopterin. ATP + Molybdopterin <=> Diphosphate + Adenylated molybdopterin (R09726, EC 2.7.7.75). Catalysed by molybdopterin adenylyltransferase: moaB (PYR68_02620).
Step 5: Adenylated molybdopterin => Molybdoenzyme molybdenum cofactor. Adenylated molybdopterin + Molybdate <=> Molybdoenzyme molybdenum cofactor + AMP + H2O (R09735, EC 2.10.1.1). Catalysed by molybdopterin molybdotransferase: PYR68_09265.

Adenine ribonucleotide biosynthesis, IMP => ADP,ATP (module M00049, complete in this genome):
Step 1: IMP => N6-(1,2-Dicarboxyethyl)-AMP. GTP + IMP + L-Aspartate <=> GDP + Orthophosphate + N6-(1,2-Dicarboxyethyl)-AMP (R01135, EC 6.3.4.4). Catalysed by adenylosuccinate synthase: PYR68_15105, PYR68_18600.
Step 2: N6-(1,2-Dicarboxyethyl)-AMP => AMP. N6-(1,2-Dicarboxyethyl)-AMP <=> Fumarate + AMP (R01083, EC 4.3.2.2). Catalysed by adenylosuccinate lyase: purB (PYR68_09755).
Step 3: AMP => ADP. ATP + AMP <=> 2 ADP (R00127, EC 2.7.4.3). Catalysed by adenylate kinase: PYR68_06795.
Step 4: ADP => ATP. ATP + NDP <=> ADP + Nucleoside triphosphate (R00331, EC 2.7.4.6). Catalysed by nucleoside-diphosphate kinase: ndk.

C1-unit interconversion, prokaryotes (module M00140, complete in this genome):
Step 1: Tetrahydrofolate => 5,10-Methylenetetrahydrofolate. 5,10-Methylenetetrahydrofolate + Glycine + H2O <=> Tetrahydrofolate + L-Serine (R00945, EC 2.1.2.1). Catalysed by glycine hydroxymethyltransferase: PYR68_05850.
Step 2: 5,10-Methylenetetrahydrofolate <=> 5,10-Methenyltetrahydrofolate. 5,10-Methylenetetrahydrofolate + NADP+ <=> 5,10-Methenyltetrahydrofolate + NADPH (R01220, EC 1.5.1.5). Catalysed by methylenetetrahydrofolate dehydrogenase (NADP+) / methenyltetrahydrofolate cyclohydrolase: folD (PYR68_01790).
Step 3: 5,10-Methenyltetrahydrofolate <=> 10-Formyltetrahydrofolate. 5,10-Methenyltetrahydrofolate + H2O <=> 10-Formyltetrahydrofolate + H+ (R01655, EC 3.5.4.9). Catalysed by methylenetetrahydrofolate dehydrogenase (NADP+) / methenyltetrahydrofolate cyclohydrolase: folD.
Step 4: 10-Formyltetrahydrofolate => Tetrahydrofolate. Tetrahydrofolate + Formate + ATP <=> ADP + Orthophosphate + 10-Formyltetrahydrofolate (R00943, EC 6.3.4.3). Catalysed by formate--tetrahydrofolate ligase: PYR68_13775.

Lipoic acid biosynthesis, plants and bacteria, octanoyl-ACP => dihydrolipoyl-E2/H (module M00881, complete in this genome):
Step 1: Octanoyl-[acp] => [Lipoyl-carrier protein E2]-N6-octanoyl-L-lysine. Octanoyl-[acp] + Lipoyl-carrier protein E2 <=> [Lipoyl-carrier protein E2]-N6-octanoyl-L-lysine + Acyl-carrier protein (R12427, EC 2.3.1.181). Catalysed by lipoyl(octanoyl) transferase: lipB (PYR68_09515).
Step 2: [Lipoyl-carrier protein E2]-N6-octanoyl-L-lysine => Enzyme N6-(dihydrolipoyl)lysine. [Lipoyl-carrier protein E2]-N6-octanoyl-L-lysine + [Fe-S] cluster scaffold protein carrying a [4Fe-4S]2+ cluster + 2 S-Adenosyl-L-methionine + 2 Reduced [2Fe-2S] ferredoxin + 8 H+ <=> Enzyme N6-(dihydrolipoyl)lysine + [Fe-S] cluster scaffold protein + 2 Hydrogen sulfide + 4 Fe2+ + 2 L-Methionine + 2 5'-Deoxyadenosine + 2 Oxidized [2Fe-2S] ferredoxin (R12423, EC 2.8.1.8). Catalysed by lipoyl synthase: lipA (PYR68_08320).
Step 3: From the substrate of step 1: Octanoyl-[acp] => [Glycine cleavage system H]-N6-octanoyl-L-lysine. Octanoyl-[acp] + Glycine cleavage system H <=> [Glycine cleavage system H]-N6-octanoyl-L-lysine + Acyl-carrier protein (R12428, EC 2.3.1.181). Catalysed by lipoyl(octanoyl) transferase: lipB.
Step 4: [Glycine cleavage system H]-N6-octanoyl-L-lysine => Dihydrolipoylprotein. [Glycine cleavage system H]-N6-octanoyl-L-lysine + [Fe-S] cluster scaffold protein carrying a [4Fe-4S]2+ cluster + 2 S-Adenosyl-L-methionine + 2 Reduced [2Fe-2S] ferredoxin + 8 H+ <=> Dihydrolipoylprotein + [Fe-S] cluster scaffold protein + 2 Hydrogen sulfide + 4 Fe2+ + 2 L-Methionine + 2 5'-Deoxyadenosine + 2 Oxidized [2Fe-2S] ferredoxin (R12424, EC 2.8.1.8). Catalysed by lipoyl synthase: lipA.

Glutathione biosynthesis, glutamate => glutathione (module M00118, complete in this genome):
Step 1: L-Glutamate => gamma-L-Glutamyl-L-cysteine. ATP + L-Glutamate + L-Cysteine <=> ADP + Orthophosphate + gamma-L-Glutamyl-L-cysteine (R00894, EC 6.3.2.2). Catalysed by glutamate---cysteine ligase: PYR68_02270.
Step 2: gamma-L-Glutamyl-L-cysteine => Glutathione. ATP + gamma-L-Glutamyl-L-cysteine + Glycine <=> ADP + Orthophosphate + Glutathione (R00497, EC 6.3.2.3). Catalysed by glutathione synthase: gshB (PYR68_21335).

Cobalamin biosynthesis, cobyrinate a,c-diamide => cobalamin (module M00122, partly present):
Step 1: Cob(II)yrinate a,c diamide => Adenosyl cobyrinate a,c diamide. 2 ATP + 2 Cob(II)yrinate a,c diamide + [Reduced NADPH---hemoprotein reductase] <=> 2 Triphosphate + 2 Adenosyl cobyrinate a,c diamide + [Oxidized NADPH---hemoprotein reductase] (R12184, EC 2.5.1.17). Catalysed by cob(I)alamin adenosyltransferase: PYR68_17830; cob(I)alamin adenosyltransferase: cobO (PYR68_10780).
Step 2: Adenosyl cobyrinate a,c diamide => Adenosyl cobyrinate hexaamide. Adenosyl cobyrinate a,c diamide + 4 L-Glutamine + 4 ATP + 4 H2O <=> Adenosyl cobyrinate hexaamide + 4 L-Glutamate + 4 Orthophosphate + 4 ADP (R05225, EC 6.3.5.10). Catalysed by adenosylcobyric acid synthase: PYR68_10810.
Step 3: Adenosyl cobyrinate hexaamide => Adenosyl cobinamide. ATP + Adenosyl cobyrinate hexaamide + (R)-1-Aminopropan-2-ol <=> ADP + Orthophosphate + Adenosyl cobinamide (R07302, EC 6.3.1.10). Catalysed by cobalamin biosynthesis protein CobC: PYR68_10750; adenosylcobinamide-phosphate synthase: cbiB (PYR68_10745).
Step 4: Adenosyl cobinamide => Adenosyl cobinamide phosphate. Adenosyl cobinamide + ATP <=> Adenosyl cobinamide phosphate + ADP (R05221, EC 2.7.1.156). Catalysed by adenosylcobinamide kinase / adenosylcobinamide-phosphate guanylyltransferase: cobU (PYR68_10795). Alternatively: Adenosyl cobinamide + GTP <=> Adenosyl cobinamide phosphate + GDP (R06558, EC 2.7.1.156). Catalysed by adenosylcobinamide kinase / adenosylcobinamide-phosphate guanylyltransferase: cobU.
Alternative to steps 3-4: Adenosyl cobyrinate hexaamide => Adenosyl cobinamide phosphate. Adenosyl cobyrinate hexaamide + D-1-Aminopropan-2-ol O-phosphate + ATP <=> Adenosyl cobinamide phosphate + ADP + Orthophosphate (R06529, EC 6.3.1.10). Catalysed by cobalamin biosynthesis protein CobC: PYR68_10750; adenosylcobinamide-phosphate synthase: cbiB.
Step 5: Adenosyl cobinamide phosphate => Adenosine-GDP-cobinamide. Adenosyl cobinamide phosphate + GTP <=> Adenosine-GDP-cobinamide + Diphosphate (R05222, EC 2.7.7.62). Catalysed by adenosylcobinamide kinase / adenosylcobinamide-phosphate guanylyltransferase: cobU.
Step 6: New starting compound: Dimethylbenzimidazole => N1-(5-Phospho-alpha-D-ribosyl)-5,6-dimethylbenzimidazole. Nicotinate D-ribonucleotide + Dimethylbenzimidazole <=> Nicotinate + N1-(5-Phospho-alpha-D-ribosyl)-5,6-dimethylbenzimidazole + H+ (R04148, EC 2.4.2.21). Catalysed by nicotinate-nucleotide--dimethylbenzimidazole phosphoribosyltransferase: cobT (PYR68_10550).
Step 7: N1-(5-Phospho-alpha-D-ribosyl)-5,6-dimethylbenzimidazole => alpha-Ribazole. Reaction R04594. No gene is listed for this step.
Step 8: Adenosine-GDP-cobinamide + alpha-Ribazole => Cobamide coenzyme. Cobamide coenzyme + GMP <=> Adenosine-GDP-cobinamide + alpha-Ribazole (R05223, EC 2.7.8.26). Catalysed by adenosylcobinamide-GDP ribazoletransferase: PYR68_10555.

Riboflavin biosynthesis, plants and bacteria, GTP => riboflavin/FMN/FAD (module M00125, partly present):
Step 1: GTP => 2,5-Diamino-6-(5-phospho-D-ribosylamino)pyrimidin-4(3H)-one. GTP + 4 H2O <=> Formate + 2,5-Diamino-6-(5-phospho-D-ribosylamino)pyrimidin-4(3H)-one + 2 Orthophosphate (R00425, EC 3.5.4.25). Catalysed by 3,4-dihydroxy 2-butanone 4-phosphate synthase / GTP cyclohydrolase II: ribB (PYR68_02935).
Step 2: 2,5-Diamino-6-(5-phospho-D-ribosylamino)pyrimidin-4(3H)-one => 5-Amino-6-(5'-phosphoribosylamino)uracil. 2,5-Diamino-6-(5-phospho-D-ribosylamino)pyrimidin-4(3H)-one + H2O <=> 5-Amino-6-(5'-phosphoribosylamino)uracil + Ammonia (R03459, EC 3.5.4.26). Catalysed by diaminohydroxyphosphoribosylaminopyrimidine deaminase / 5-amino-6-(5-phosphoribosylamino)uracil reductase: ribD (PYR68_05860).
Step 3: 5-Amino-6-(5'-phosphoribosylamino)uracil => 5-Amino-6-(5'-phospho-D-ribitylamino)uracil. 5-Amino-6-(5'-phospho-D-ribitylamino)uracil + NADP+ <=> 5-Amino-6-(5'-phosphoribosylamino)uracil + NADPH + H+ (R03458, EC 1.1.1.193). Catalysed by diaminohydroxyphosphoribosylaminopyrimidine deaminase / 5-amino-6-(5-phosphoribosylamino)uracil reductase: ribD.
Step 4: 5-Amino-6-(5'-phospho-D-ribitylamino)uracil => 5-Amino-6-(1-D-ribitylamino)uracil. Reaction R07280. No gene is listed for this step.
Step 5: New starting compound: D-Ribulose 5-phosphate => L-3,4-Dihydroxybutan-2-one 4-phosphate. D-Ribulose 5-phosphate <=> L-3,4-Dihydroxybutan-2-one 4-phosphate + Formate (R07281, EC 4.1.99.12). Catalysed by 3,4-dihydroxy 2-butanone 4-phosphate synthase / GTP cyclohydrolase II: ribB.
Step 6: 5-Amino-6-(1-D-ribitylamino)uracil + L-3,4-Dihydroxybutan-2-one 4-phosphate => 6,7-Dimethyl-8-(D-ribityl)lumazine. 5-Amino-6-(1-D-ribitylamino)uracil + L-3,4-Dihydroxybutan-2-one 4-phosphate <=> 6,7-Dimethyl-8-(D-ribityl)lumazine + 2 H2O + Orthophosphate (R04457, EC 2.5.1.78). Catalysed by 6,7-dimethyl-8-ribityllumazine synthase: ribH (PYR68_05945), PYR68_11880.
Step 7: 6,7-Dimethyl-8-(D-ribityl)lumazine => Riboflavin. 2 6,7-Dimethyl-8-(D-ribityl)lumazine <=> Riboflavin + 5-Amino-6-(1-D-ribitylamino)uracil (R00066, EC 2.5.1.9). Catalysed by riboflavin synthase: PYR68_05865.
Step 8: Riboflavin => FMN. ATP + Riboflavin <=> ADP + FMN (R00549, EC 2.7.1.26). Catalysed by riboflavin kinase / FMN adenylyltransferase: PYR68_02405.
Step 9: FMN => FAD. ATP + FMN <=> Diphosphate + FAD (R00161, EC 2.7.7.2). Catalysed by riboflavin kinase / FMN adenylyltransferase: PYR68_02405.

Heme biosynthesis, plants and bacteria, glutamate => heme (module M00121, partly present):
Step 1: L-Glutamate => L-Glutamyl-tRNA(Glu). tRNA(Glu) + L-Glutamate + ATP <=> L-Glutamyl-tRNA(Glu) + Diphosphate + AMP (R05578, EC 6.1.1.17). Catalysed by glutamyl-tRNA synthetase: gltX (PYR68_16870).
Step 2: L-Glutamyl-tRNA(Glu) => (S)-4-Amino-5-oxopentanoate. Reaction R04109. No gene is listed for this step.
Step 3: (S)-4-Amino-5-oxopentanoate => 5-Aminolevulinate. Reaction R02272. No gene is listed for this step.
Step 4: 5-Aminolevulinate => Porphobilinogen. 2 5-Aminolevulinate <=> Porphobilinogen + 2 H2O (R00036, EC 4.2.1.24). Catalysed by porphobilinogen synthase: hemB (PYR68_05830).
Step 5: Porphobilinogen => Hydroxymethylbilane. 4 Porphobilinogen + H2O <=> Hydroxymethylbilane + 4 Ammonia (R00084, EC 2.5.1.61). Catalysed by hydroxymethylbilane synthase: hemC (PYR68_18515).
Step 6: Hydroxymethylbilane => Uroporphyrinogen III. Hydroxymethylbilane <=> Uroporphyrinogen III + H2O (R03165, EC 4.2.1.75). Catalysed by uroporphyrinogen-III synthase: PYR68_18520.
Step 7: Uroporphyrinogen III => Coproporphyrinogen III. Uroporphyrinogen III <=> Coproporphyrinogen III + 4 CO2 (R03197, EC 4.1.1.37). Catalysed by uroporphyrinogen decarboxylase: hemE (PYR68_19675).
Step 8: Coproporphyrinogen III => Protoporphyrinogen IX. Coproporphyrinogen III + Oxygen <=> Protoporphyrinogen IX + 2 CO2 + 2 H2O (R03220, EC 1.3.3.3). Catalysed by coproporphyrinogen III oxidase: hemF (PYR68_13620).
Step 9: Protoporphyrinogen IX => Protoporphyrin. Protoporphyrinogen IX + 3 Acceptor <=> Protoporphyrin + 3 Reduced acceptor (R12605, EC 1.3.99.-). Catalysed by protoporphyrinogen IX oxidase: hemJ (PYR68_19670).
Step 10: Protoporphyrin => Heme. Protoporphyrin + Fe2+ <=> Heme + 2 H+ (R00310, EC 4.98.1.1). Catalysed by protoporphyrin/coproporphyrin ferrochelatase: hemH (PYR68_16280).

Pimeloyl-ACP biosynthesis, BioC-BioH pathway, malonyl-ACP => pimeloyl-ACP (module M00572, partly present):
Step 1: Malonyl-[acyl-carrier protein] => Malonyl-[acp] methyl ester. Reaction R09543. No gene is listed for this step.
Step 2: Malonyl-[acp] methyl ester => 3-Ketoglutaryl-[acp] methyl ester. Malonyl-[acp] methyl ester + Malonyl-[acyl-carrier protein] <=> 3-Ketoglutaryl-[acp] methyl ester + CO2 + Acyl-carrier protein (R10115, EC 2.3.1.179, 2.3.1.41). Catalysed by 3-oxoacyl-[acyl-carrier-protein] synthase I: fabB (PYR68_20285); 3-oxoacyl-[acyl-carrier-protein] synthase II: fabF (PYR68_05515), fabF (PYR68_09040), PYR68_10715, PYR68_10720.
Step 3: 3-Ketoglutaryl-[acp] methyl ester => 3-Hydroxyglutaryl-[acp] methyl ester. 3-Ketoglutaryl-[acp] methyl ester + NADPH + H+ <=> 3-Hydroxyglutaryl-[acp] methyl ester + NADP+ (R10116, EC 1.1.1.100). Catalysed by 3-oxoacyl-[acyl-carrier protein] reductase: PYR68_03770, PYR68_04960, fabG (PYR68_05505), PYR68_18240.
Step 4: 3-Hydroxyglutaryl-[acp] methyl ester => Enoylglutaryl-[acp] methyl ester. 3-Hydroxyglutaryl-[acp] methyl ester <=> Enoylglutaryl-[acp] methyl ester + H2O (R10117, EC 4.2.1.59). Catalysed by 3-hydroxyacyl-[acyl-carrier-protein] dehydratase: fabZ (PYR68_08225), PYR68_10725.
Step 5: Enoylglutaryl-[acp] methyl ester => Glutaryl-[acp] methyl ester. Enoylglutaryl-[acp] methyl ester + NADPH + H+ <=> Glutaryl-[acp] methyl ester + NADP+ (R10118, EC 1.3.1.10). Catalysed by enoyl-[acyl-carrier protein] reductase I: fabI (PYR68_02955), fabI (PYR68_20290).
Step 6: Glutaryl-[acp] methyl ester => 3-Ketopimeloyl-[acp] methyl ester. Glutaryl-[acp] methyl ester + Malonyl-[acyl-carrier protein] <=> 3-Ketopimeloyl-[acp] methyl ester + CO2 + Acyl-carrier protein (R10119, EC 2.3.1.179, 2.3.1.41). Catalysed by 3-oxoacyl-[acyl-carrier-protein] synthase I: fabB; 3-oxoacyl-[acyl-carrier-protein] synthase II: fabF, PYR68_10715, PYR68_10720.
Step 7: 3-Ketopimeloyl-[acp] methyl ester => 3-Hydroxypimeloyl-[acp] methyl ester. 3-Ketopimeloyl-[acp] methyl ester + NADPH + H+ <=> 3-Hydroxypimeloyl-[acp] methyl ester + NADP+ (R10120, EC 1.1.1.100). Catalysed by 3-oxoacyl-[acyl-carrier protein] reductase: PYR68_03770, PYR68_04960, fabG, PYR68_18240.
Step 8: 3-Hydroxypimeloyl-[acp] methyl ester => Enoylpimeloyl-[acp] methyl ester. 3-Hydroxypimeloyl-[acp] methyl ester <=> Enoylpimeloyl-[acp] methyl ester + H2O (R10121, EC 4.2.1.59). Catalysed by 3-hydroxyacyl-[acyl-carrier-protein] dehydratase: fabZ, PYR68_10725.
Step 9: Enoylpimeloyl-[acp] methyl ester => Pimeloyl-[acyl-carrier protein] methyl ester. Enoylpimeloyl-[acp] methyl ester + NADPH + H+ <=> Pimeloyl-[acyl-carrier protein] methyl ester + NADP+ (R10122, EC 1.3.1.10). Catalysed by enoyl-[acyl-carrier protein] reductase I: fabI.
Step 10: Pimeloyl-[acyl-carrier protein] methyl ester => Pimeloyl-[acyl-carrier protein]. Reaction R09725. No gene is listed for this step.

De novo pyrimidine biosynthesis, glutamine (+ PRPP) => UMP (module M00051, partly present):
Step 1: L-Glutamine => Carbamoyl phosphate. 2 ATP + L-Glutamine + HCO3- + H2O <=> 2 ADP + Orthophosphate + L-Glutamate + Carbamoyl phosphate (R00575, EC 6.3.5.5). Catalysed by carbamoyl-phosphate synthase large subunit: carB (PYR68_13260); carbamoyl-phosphate synthase small subunit: carA (PYR68_13200).
Step 2: Carbamoyl phosphate => N-Carbamoyl-L-aspartate. Carbamoyl phosphate + L-Aspartate <=> Orthophosphate + N-Carbamoyl-L-aspartate (R01397, EC 2.1.3.2). Catalysed by aspartate carbamoyltransferase catalytic subunit: PYR68_06515.
Step 3: N-Carbamoyl-L-aspartate => (S)-Dihydroorotate. (S)-Dihydroorotate + H2O <=> N-Carbamoyl-L-aspartate (R01993, EC 3.5.2.3). Catalysed by dihydroorotase: pyrC (PYR68_00560), PYR68_06510.
Step 4: (S)-Dihydroorotate => Orotate. (S)-Dihydroorotate + Quinone <=> Orotate + Hydroquinone (R01868, EC 1.3.5.2). Catalysed by dihydroorotate dehydrogenase: PYR68_01060.
Step 5: Orotate + 5-Phospho-alpha-D-ribose 1-diphosphate => Orotidine 5'-phosphate. Orotidine 5'-phosphate + Diphosphate <=> Orotate + 5-Phospho-alpha-D-ribose 1-diphosphate (R01870, EC 2.4.2.10). Catalysed by orotate phosphoribosyltransferase: PYR68_00590.
Step 6: Orotidine 5'-phosphate => UMP. Orotidine 5'-phosphate <=> UMP + CO2 (R00965, EC 4.1.1.23). Catalysed by orotidine-5'-phosphate decarboxylase: pyrF (PYR68_21295).

Ubiquinone biosynthesis, prokaryotes, chorismate (+ polyprenyl-PP) => ubiquinol (module M00117, partly present):
Step 1: Chorismate <=> 4-Hydroxybenzoate. Reaction R01302. No gene is listed for this step.
Step 2: 4-Hydroxybenzoate + all-trans-Polyprenyl diphosphate => 4-Hydroxy-3-polyprenylbenzoate. all-trans-Polyprenyl diphosphate + 4-Hydroxybenzoate <=> 4-Hydroxy-3-polyprenylbenzoate + Diphosphate (R05000, EC 2.5.1.39). Catalysed by 4-hydroxybenzoate polyprenyltransferase: ubiA (PYR68_02745).
Step 3: 4-Hydroxy-3-polyprenylbenzoate => 2-Polyprenylphenol. Reaction R04985. No gene is listed for this step.
Step 4: 2-Polyprenylphenol => 2-Polyprenyl-6-hydroxyphenol. Reaction R08768. No gene is listed for this step.
Step 5: 2-Polyprenyl-6-hydroxyphenol => 2-Polyprenyl-6-methoxyphenol. 2-Polyprenyl-6-hydroxyphenol + S-Adenosyl-L-methionine <=> 2-Polyprenyl-6-methoxyphenol + S-Adenosyl-L-homocysteine (R08769, EC 2.1.1.222). Catalysed by 2-polyprenyl-6-hydroxyphenyl methylase / 3-demethylubiquinone-9 3-methyltransferase: ubiG (PYR68_17670).
Step 6: 2-Polyprenyl-6-methoxyphenol => 2-Methoxy-6-all-trans-polyprenyl-1,4-benzoquinol. 2-Polyprenyl-6-methoxyphenol + Oxygen <=> 2-Methoxy-6-all-trans-polyprenyl-1,4-benzoquinol + H2O (R12658, EC 1.14.13.-). Catalysed by 2-octaprenyl-6-methoxyphenol hydroxylase: PYR68_08460, PYR68_18875.
Step 7: 2-Methoxy-6-all-trans-polyprenyl-1,4-benzoquinol => 5-Methoxy-2-methyl-3-(all-trans-polyprenyl)benzene-1,4-diol. S-Adenosyl-L-methionine + 2-Methoxy-6-all-trans-polyprenyl-1,4-benzoquinol <=> S-Adenosyl-L-homocysteine + 5-Methoxy-2-methyl-3-(all-trans-polyprenyl)benzene-1,4-diol (R09737, EC 2.1.1.201). Catalysed by demethylmenaquinone methyltransferase / 2-methoxy-6-polyprenyl-1,4-benzoquinol methylase: ubiE (PYR68_21505).
Step 8: 5-Methoxy-2-methyl-3-(all-trans-polyprenyl)benzene-1,4-diol => 3-Demethylubiquinol. 5-Methoxy-2-methyl-3-(all-trans-polyprenyl)benzene-1,4-diol + Reduced acceptor + Oxygen <=> 3-Demethylubiquinol + Acceptor + H2O (R12067, EC 1.14.99.60). Catalysed by 3-demethoxyubiquinol 3-hydroxylase: PYR68_10110.
Step 9: 3-Demethylubiquinol => Ubiquinol. S-Adenosyl-L-methionine + 3-Demethylubiquinol <=> S-Adenosyl-L-homocysteine + Ubiquinol (R12657, EC 2.1.1.64). Catalysed by 2-polyprenyl-6-hydroxyphenyl methylase / 3-demethylubiquinone-9 3-methyltransferase: ubiG.

Siroheme biosynthesis, glutamyl-tRNA => siroheme (module M00846, partly present):
Step 1: L-Glutamyl-tRNA(Glu) => (S)-4-Amino-5-oxopentanoate. Reaction R04109. No gene is listed for this step.
Step 2: (S)-4-Amino-5-oxopentanoate => 5-Aminolevulinate. Reaction R02272. No gene is listed for this step.
Step 3: 5-Aminolevulinate => Porphobilinogen. Reaction R00036 (hemB), as in step 4 of module M00121.
Step 4: Porphobilinogen => Hydroxymethylbilane. Reaction R00084 (hemC), as in step 5 of module M00121.
Step 5: Hydroxymethylbilane => Uroporphyrinogen III. Reaction R03165 (PYR68_18520), as in step 6 of module M00121.
Step 6: Uroporphyrinogen III => Precorrin 2. 2 S-Adenosyl-L-methionine + Uroporphyrinogen III <=> 2 S-Adenosyl-L-homocysteine + Precorrin 2 (R03194, EC 2.1.1.107). Catalysed by uroporphyrin-III C-methyltransferase / precorrin-2 dehydrogenase / sirohydrochlorin ferrochelatase: cysG (PYR68_08440); uroporphyrin-III C-methyltransferase: cobA (PYR68_10760).
Step 7: Precorrin 2 => Sirohydrochlorin. Precorrin 2 + NAD+ <=> Sirohydrochlorin + NADH + H+ (R03947, EC 1.3.1.76). Catalysed by uroporphyrin-III C-methyltransferase / precorrin-2 dehydrogenase / sirohydrochlorin ferrochelatase: cysG.
Step 8: Sirohydrochlorin => Siroheme. Siroheme + 2 H+ <=> Fe2+ + Sirohydrochlorin (R02864, EC 4.99.1.4). Catalysed by uroporphyrin-III C-methyltransferase / precorrin-2 dehydrogenase / sirohydrochlorin ferrochelatase: cysG.

Pyridoxal phosphate biosynthesis, erythrose-4P => pyridoxal-P (module M00124, partly present):
Step 1: D-Erythrose 4-phosphate <=> 4-Phospho-D-erythronate. Reaction R01825. No gene is listed for this step.
Step 2: 4-Phospho-D-erythronate <=> 2-Oxo-3-hydroxy-4-phosphobutanoate. Reaction R04210. No gene is listed for this step.
Step 3: 2-Oxo-3-hydroxy-4-phosphobutanoate <=> O-Phospho-4-hydroxy-L-threonine. O-Phospho-4-hydroxy-L-threonine + 2-Oxoglutarate <=> 2-Oxo-3-hydroxy-4-phosphobutanoate + L-Glutamate (R05085, EC 2.6.1.52). Catalysed by phosphoserine aminotransferase: PYR68_15755.
Step 4: O-Phospho-4-hydroxy-L-threonine => 2-Amino-3-oxo-4-phosphonooxybutyrate. O-Phospho-4-hydroxy-L-threonine + NAD+ <=> 2-Amino-3-oxo-4-phosphonooxybutyrate + NADH + H+ (R05681, EC 1.1.1.262). Catalysed by 4-hydroxythreonine-4-phosphate dehydrogenase: pdxA (PYR68_05540).
Step 5: 2-Amino-3-oxo-4-phosphonooxybutyrate => 3-Amino-2-oxopropyl phosphate. 2-Amino-3-oxo-4-phosphonooxybutyrate <=> 3-Amino-2-oxopropyl phosphate + CO2 (R07406, EC 1.1.1.262). Catalysed by 4-hydroxythreonine-4-phosphate dehydrogenase: pdxA.
Step 6: 3-Amino-2-oxopropyl phosphate => Pyridoxine phosphate. 3-Amino-2-oxopropyl phosphate + 1-Deoxy-D-xylulose 5-phosphate <=> Pyridoxine phosphate + Orthophosphate + 2 H2O (R05838, EC 2.6.99.2). Catalysed by pyridoxine 5-phosphate synthase: PYR68_12265.
Step 7: Pyridoxine phosphate => Pyridoxal phosphate. Pyridoxine phosphate + Oxygen <=> Hydrogen peroxide + Pyridoxal phosphate (R00278, EC 1.4.3.5). Catalysed by pyridoxamine 5'-phosphate oxidase: pdxH (PYR68_02970).

Further reactions:
Cobalt-precorrin 5A => Cobalt-precorrin 5B. Cobalt-precorrin 5A + H2O <=> Cobalt-precorrin 5B + Acetaldehyde (R07772, EC 3.7.1.12). Catalysed by cobalt-precorrin 5A hydrolase: PYR68_10770.
Cobyrinate => Cob(II)yrinate a,c diamide. Cobyrinate + 2 L-Glutamine + 2 ATP + 2 H2O <=> Cob(II)yrinate a,c diamide + 2 L-Glutamate + 2 ADP + 2 Orthophosphate (R05815, EC 6.3.5.11). Catalysed by cobyrinic acid a,c-diamide synthase: PYR68_10755.
Hydrogenobyrinate => Hydrogenobyrinate a,c diamide. Hydrogenobyrinate + 2 L-Glutamine + 2 ATP + 2 H2O <=> Hydrogenobyrinate a,c diamide + 2 Orthophosphate + 2 L-Glutamate + 2 ADP (R05224, EC 6.3.5.9). Catalysed by cobyrinic acid a,c-diamide synthase: PYR68_10755.
Hydrogenobyrinate a,c diamide => Cob(II)yrinate a,c diamide. Hydrogenobyrinate a,c diamide + Cobalt ion + ATP + H2O <=> Cob(II)yrinate a,c diamide + Orthophosphate + ADP + H+ (R05227, EC 6.6.1.2). Catalysed by cobaltochelatase CobN: cobN (PYR68_10785); cobaltochelatase CobS: cobS (PYR68_17990); cobaltochelatase CobT: cobT (PYR68_17985).
4-Amino-5-hydroxymethyl-2-methylpyrimidine diphosphate + 2-(2-Carboxy-4-methylthiazol-5-yl)ethyl phosphate => Thiamin monophosphate. 4-Amino-5-hydroxymethyl-2-methylpyrimidine diphosphate + 2-(2-Carboxy-4-methylthiazol-5-yl)ethyl phosphate <=> Thiamin monophosphate + Diphosphate + CO2 (R10712, EC 2.5.1.3). Catalysed by thiamine-phosphate pyrophosphorylase: PYR68_16125.
Demethylmenaquinol => Menaquinol. Demethylmenaquinol + S-Adenosyl-L-methionine <=> Menaquinol + S-Adenosyl-L-homocysteine (R09736, EC 2.1.1.163). Catalysed by demethylmenaquinone methyltransferase / 2-methoxy-6-polyprenyl-1,4-benzoquinol methylase: ubiE.
Coproporphyrin III => Fe-coproporphyrin III. Fe-coproporphyrin III + 2 H+ <=> Coproporphyrin III + Fe2+ (R11329, EC 4.99.1.9). Catalysed by protoporphyrin/coproporphyrin ferrochelatase: hemH.
Nicotinate D-ribonucleotide => Deamino-NAD+. ATP + Nicotinate D-ribonucleotide <=> Diphosphate + Deamino-NAD+ (R03005, EC 2.7.7.18). Catalysed by nicotinate-nucleotide adenylyltransferase: PYR68_19380.
Deamino-NAD+ => NAD+. ATP + Deamino-NAD+ + Ammonia <=> AMP + Diphosphate + NAD+ (R00189, EC 6.3.1.5). Catalysed by NAD+ synthase: nadE (PYR68_04300), PYR68_10155.
Glycine => Iminoglycine. Glycine + Oxygen <=> Iminoglycine + Hydrogen peroxide (R07463, EC 1.4.3.19). Catalysed by glycine oxidase: PYR68_14140.
Glycine => 5-Aminolevulinate. Succinyl-CoA + Glycine <=> 5-Aminolevulinate + CoA + CO2 (R00830, EC 2.3.1.37). Catalysed by 5-aminolevulinate synthase: hemA (PYR68_18155).
D-Glucose 1-phosphate => UDP-glucose. UTP + D-Glucose 1-phosphate <=> Diphosphate + UDP-glucose (R00289, EC 2.7.7.9). Catalysed by UTP--glucose-1-phosphate uridylyltransferase: galU (PYR68_16305).
UDP-glucose => UDP-glucuronate. UDP-glucose + H2O + 2 NAD+ <=> UDP-glucuronate + 2 NADH + 2 H+ (R00286, EC 1.1.1.22). Catalysed by UDPglucose 6-dehydrogenase: PYR68_14570.
L-Gulonate => L-Gulono-1,4-lactone. L-Gulono-1,4-lactone + H2O <=> L-Gulonate (R02933, EC 3.1.1.17). Catalysed by gluconolactonase: PYR68_17115.
Thiamin monophosphate => Thiamine. Thiamin monophosphate + H2O <=> Thiamine + Orthophosphate (R02135, EC 3.1.3.1). Catalysed by alkaline phosphatase: PYR68_19525.
Thiamine => Thiamin diphosphate. ATP + Thiamine <=> AMP + Thiamin diphosphate (R00619, EC 2.7.6.2). Catalysed by thiamine pyrophosphokinase: PYR68_19160.
L-Valine <=> 3-Methyl-2-oxobutanoic acid. L-Valine + 2-Oxoglutarate <=> 3-Methyl-2-oxobutanoic acid + L-Glutamate (R01214, EC 2.6.1.42). Catalysed by branched-chain amino acid aminotransferase: PYR68_04275, PYR68_12120.
Chorismate => 4-Amino-4-deoxychorismate. Chorismate + L-Glutamine <=> 4-Amino-4-deoxychorismate + L-Glutamate (R01716, EC 2.6.1.85). Catalysed by para-aminobenzoate synthetase component I: PYR68_16245.
4-Amino-4-deoxychorismate => 4-Aminobenzoate. 4-Amino-4-deoxychorismate <=> 4-Aminobenzoate + Pyruvate (R05553, EC 4.1.3.38). Catalysed by 4-amino-4-deoxychorismate lyase: PYR68_16250.
Phylloquinone => Phylloquinol. Phylloquinone + NADH + H+ <=> Phylloquinol + NAD+ (R03816, EC 1.6.5.2). Catalysed by NAD(P)H dehydrogenase (quinone): PYR68_21110; NAD(P)H dehydrogenase (quinone): PYR68_12260.
Heme => Heme O. Heme + H2O + trans,trans-Farnesyl diphosphate <=> Heme O + Diphosphate (R07411, EC 2.5.1.141). Catalysed by heme o synthase: PYR68_03015.
Heme O => Heme A. Heme O + H2O + 2 Acceptor <=> Heme A + 2 Reduced acceptor (R07412, EC 1.17.99.9). Catalysed by heme a synthase: PYR68_06135.
GTP => 7,8-Dihydroneopterin 3'-triphosphate. GTP + H2O <=> 7,8-Dihydroneopterin 3'-triphosphate + Formate (R00424, EC 3.5.4.16). Catalysed by GTP cyclohydrolase IA: folE.
7,8-Dihydroneopterin 3'-triphosphate => 6-Pyruvoyltetrahydropterin. 7,8-Dihydroneopterin 3'-triphosphate <=> 6-Pyruvoyltetrahydropterin + Triphosphate (R04286, EC 4.2.3.12). Catalysed by 6-pyruvoyltetrahydropterin/6-carboxytetrahydropterin synthase: queD (PYR68_17150).
4-Methyl-5-(2-phosphooxyethyl)thiazole + 4-Amino-5-hydroxymethyl-2-methylpyrimidine diphosphate => Thiamin monophosphate. 4-Amino-5-hydroxymethyl-2-methylpyrimidine diphosphate + 4-Methyl-5-(2-phosphooxyethyl)thiazole <=> Diphosphate + Thiamin monophosphate (R03223, EC 2.5.1.3). Catalysed by thiamine-phosphate pyrophosphorylase: PYR68_16125.
Menaquinone => Menaquinol. Menaquinone + H+ + NADH <=> Menaquinol + NAD+ (R02964, EC 1.6.5.2). Catalysed by NAD(P)H dehydrogenase (quinone): PYR68_21110; NAD(P)H dehydrogenase (quinone): PYR68_12260.
NAD+ => NADP+. ATP + NAD+ <=> ADP + NADP+ (R00104, EC 2.7.1.23). Catalysed by NAD+ kinase: PYR68_06555.
Dihydrofolate <=> Folate. Dihydrofolate + NAD+ <=> Folate + NADH + H+ (R02235, EC 1.5.1.3). Catalysed by dihydrofolate reductase: PYR68_12420.
Folate => Tetrahydrofolate. Tetrahydrofolate + 2 NAD+ <=> Folate + 2 NADH + 2 H+ (R00937, EC 1.5.1.3). Catalysed by dihydrofolate reductase: PYR68_12420.
Tetrahydrofolate <=> THF-L-glutamate. ATP + Tetrahydrofolate + L-Glutamate <=> ADP + Orthophosphate + THF-L-glutamate (R00942, EC 6.3.2.17). Catalysed by dihydrofolate synthase / folylpolyglutamate synthase: PYR68_19795.
Folate => Tetrahydrofolate. Tetrahydrofolate + 2 NADP+ <=> Folate + 2 NADPH + 2 H+ (R00940, EC 1.5.1.3). Catalysed by dihydrofolate reductase: PYR68_12420.
Dihydrofolate <=> Folate. Dihydrofolate + NADP+ <=> Folate + NADPH + H+ (R02236, EC 1.5.1.3). Catalysed by dihydrofolate reductase: PYR68_12420.
UDP-glucuronate <=> UDP-D-galacturonate (R01385, EC 5.1.3.6). Catalysed by UDP-glucuronate 4-epimerase: PYR68_02105, PYR68_14620, PYR68_17460.
Thiamine => 5-(2-Hydroxyethyl)-4-methylthiazole + 4-Amino-5-hydroxymethyl-2-methylpyrimidine. Thiamine + H2O <=> 4-Amino-5-hydroxymethyl-2-methylpyrimidine + 5-(2-Hydroxyethyl)-4-methylthiazole + H+ (R02133, EC 3.5.99.2). Catalysed by thiaminase (transcriptional activator TenA): tenA (PYR68_20965).
Enzyme N6-(dihydrolipoyl)lysine <=> Enzyme N6-(lipoyl)lysine. Enzyme N6-(dihydrolipoyl)lysine + NAD+ <=> Enzyme N6-(lipoyl)lysine + NADH + H+ (R07618, EC 1.8.1.4). Catalysed by dihydrolipoyl dehydrogenase: lpdA (PYR68_08305), lpdA (PYR68_18395).
Pyridoxal <=> Pyridoxal phosphate. ATP + Pyridoxal <=> ADP + Pyridoxal phosphate (R00174, EC 2.7.1.35). Catalysed by pyridoxine kinase: pdxY (PYR68_19555).
L-Methionine => S-Adenosyl-L-methionine. Orthophosphate + Diphosphate + S-Adenosyl-L-methionine <=> ATP + L-Methionine + H2O (R00177, EC 2.5.1.6). Catalysed by S-adenosylmethionine synthetase: metK (PYR68_00065).
Nicotinamide => Nicotinate. Nicotinamide + H2O <=> Nicotinate + Ammonia (R01268, EC 3.5.1.19). Catalysed by nicotinamidase/pyrazinamidase: pncA (PYR68_12545).
Nicotinate => Nicotinate D-ribonucleotide. Nicotinate D-ribonucleotide + Diphosphate + ADP + Orthophosphate <=> Nicotinate + 5-Phospho-alpha-D-ribose 1-diphosphate + ATP + H2O + H+ (R01724, EC 6.3.4.21). Catalysed by nicotinate phosphoribosyltransferase: pncB (PYR68_20665).
Cob(I)alamin => Cobamide coenzyme. ATP + Cob(I)alamin <=> Triphosphate + Cobamide coenzyme (R01492, EC 2.5.1.17). Catalysed by cob(I)alamin adenosyltransferase: PYR68_17830; cob(I)alamin adenosyltransferase: cobO.
Pyridoxine <=> Pyridoxine phosphate. ATP + Pyridoxine <=> ADP + Pyridoxine phosphate (R01909, EC 2.7.1.35). Catalysed by pyridoxine kinase: pdxY.
3-(4-Hydroxyphenyl)pyruvate => Homogentisate. 3-(4-Hydroxyphenyl)pyruvate + Oxygen <=> Homogentisate + CO2 (R02521, EC 1.13.11.27). Catalysed by 4-hydroxyphenylpyruvate dioxygenase: hppD (PYR68_07080).
L-Cysteine => [Enzyme]-S-sulfanylcysteine. [Enzyme]-cysteine + L-Cysteine <=> [Enzyme]-S-sulfanylcysteine + L-Alanine (R07460, EC 2.8.1.7). Catalysed by cysteine desulfurase: PYR68_09665.
Reduced FMN => Dimethylbenzimidazole. Reduced FMN + Oxygen <=> Dimethylbenzimidazole + D-Erythrose 4-phosphate + H2O (R09083, EC 1.13.11.79). Catalysed by 5,6-dimethylbenzimidazole synthase: bluB (PYR68_10120).
7,8-Dihydrobiopterin => Tetrahydrobiopterin. Tetrahydrobiopterin + NADP+ <=> 7,8-Dihydrobiopterin + NADPH + H+ (R11765, EC 1.5.1.3). Catalysed by dihydrofolate reductase: PYR68_12420.
THF-polyglutamate <=> THF-polyglutamate. ATP + THF-polyglutamate(n) + L-Glutamate <=> ADP + Orthophosphate + THF-polyglutamate(n+1) (R04241, EC 6.3.2.17). Catalysed by dihydrofolate synthase / folylpolyglutamate synthase: PYR68_19795.

Modules complete in this genome:
Tetrahydrofolate biosynthesis, GTP => THF (M00126)
Adenine ribonucleotide biosynthesis, IMP => ADP,ATP (M00049)
Pyrimidine ribonucleotide biosynthesis, UMP => UDP/UTP,CDP/CTP (M00052)
C1-unit interconversion, prokaryotes (M00140)
Glutathione biosynthesis, glutamate => glutathione (M00118)
Coenzyme A biosynthesis, pantothenate => CoA (M00120)
Lipoic acid biosynthesis, plants and bacteria, octanoyl-ACP => dihydrolipoyl-E2/H (M00881)
Molybdenum cofactor biosynthesis, GTP => molybdenum cofactor (M00880)
